Organism: Bos taurus
Category: Metabolite Pathway / Metabolic
Propagated by homology from SMP0041034

Reactions among these elements
1. Dihydroxyacetone phosphate + NADH => Glycerol 3-phosphate + NAD; catalyst: Glycerol-3-phosphate dehydrogenase [NAD(+)], cytoplasmic (GPD1)
2. Isoheneicosanoyl-CoA + Glycerol 3-phosphate => Coenzyme A + LysoPA(i-21:0/0:0); catalyst: Glycerol-3-phosphate acyltransferase (GNPAT)
3. LysoPA(i-21:0/0:0) + Docosanoyl-CoA => Coenzyme A + PA(i-21:0/22:0); catalyst: 1-Acyl-sn-glycerol-3-phosphate acyltransferase
4. PA(i-21:0/22:0) + Water => DG(i-21:0/22:0/0:0) + Phosphate; catalyst: Phosphatidate phosphatase
5. DG(i-21:0/22:0/0:0) + Stearoyl-CoA => TG(i-21:0/22:0/18:0) + Coenzyme A; catalyst: Diacylglycerol O-acyltransferase

Proteins
Glycerol-3-phosphate dehydrogenase [NAD(+)], cytoplasmic (GPD1, Q5EA88)

Metabolites
Coenzyme A; DG(i-21:0/22:0/0:0); Dihydroxyacetone phosphate; Docosanoyl-CoA; Glycerol 3-phosphate; Hydrogen Ion; Isoheneicosanoyl-CoA; LysoPA(i-21:0/0:0); NAD; NADH; PA(i-21:0/22:0); Phosphate; Stearoyl-CoA; TG(i-21:0/22:0/18:0); Water

Summary
A triglyceride (TG, triacylglycerol, TAG, or triacylglyceride) is an ester derived from glycerol and three fatty acids. Triglycerides are the main constituents of body fat in humans and other animals, as well as vegetable fat. They are also present in the blood to enable the bidirectional transference of adipose fat and blood glucose from the liver, and are a major component of human skin oils. (Wikipedia) De novo biosynthesis of triglycerides is also known as the phosphatidic acid pathway, and it is mainly associated with the liver and adipose tissue. All membrane-localized enzymes are coloured dark green in the image. First, dihydroxyacetone phosphate (or glycerone phosphate) from glycolysis is used by the cytosolic enzyme glycerol-3-phosphate dehydrogenase [NAD(+)] to synthesize sn-glycerol 3-phosphate. Second, the mitochondrial outer membrane enzyme glycerol-3-phosphate acyltransferase esterifies an acyl-group to the sn-1 position of sn-glycerol 3-phosphate to form 1-acyl-sn-glycerol 3-phosphate (lysophosphatidic acid or LPA). The next three steps are localized to the endoplasmic reticulum membrane. The enzyme 1-acyl-sn-glycerol-3-phosphate acyltransferase converts LPA into phosphatidic acid (1,2-diacyl-sn-glycerol 3-phosphate) by esterifying an acyl-group to the sn-2 position of the glycerol backbone. Next, magnesium-dependent phosphatidate phosphatase catalyzes the conversion of phosphatidic acid into diacylglycerol. Last, the enzyme diacylglycerol O-acyltransferase synthesizes triacylglycerol from diacylglycerol and a fatty acyl-CoA.

References
PMID 16305752, PMID 16276094, PMID 11860120, PMID 19393038, PMID 11827942, PMID 12077321

Pathway: De Novo Triacylglycerol Biosynthesis TG(i-21:0/22:0/18:0) (SMP0164592)